One subsystem of 34105.52 (emmamglass/PATHGENN), a genome-scale metabolic model of Streptobacillus moniliformis: 10 reactions and 7 genes.
The model file names no subsystems; reactions are grouped by the subsystem or pathway that their identifiers have in BiGG, VMH, KEGG or MetaCyc, so a group may be only a fragment of its pathway.
Identifiers like smf:Smon_0568 are KEGG genes, often of other species, which seem to stand in for this genome's matching genes.

reaction | equation | compartment | EC | gene rule | PMID
CoA:apo-[acyl-carrier-protein] pantetheinephosphotransferase | apo-ACP + CoA <=> ACP + Adenosine 3-5-bisphosphate | cytosol | 2.7.8.-, 2.7.8.7 | smf:Smon_0568 | -
ATP:pantothenate 4'-phosphotransferase | Pantetheine + ATP <=> Phosphopantetheine + ADP + H+ | cytosol | 2.7.1.33, 2.7.1.34 | smf:Smon_0238 | -
Pantetheine-Phosphate Adenylyltransferase | Phosphopantetheine + ATP => Dephospho-CoA + PPi | cytosol | 2.7.7.3 | smf:Smon_0777 | -
Dephospho-Coa Kinase | ATP + Dephospho-CoA => ADP + CoA + H+ | cytosol | 2.7.1.24 | smf:Smon_0274 | -
ATP:pantothenate 4'-phosphotransferase | N-Pantothenoylcysteine + ATP <=> ADP + H+ + (R)-4'-Phosphopantothenoyl-L-cysteine | cytosol | 2.7.1.33 | smf:Smon_0238 | -
N-[(R)-4'-Phosphopantothenoyl]-L-cysteine carboxy-lyase | (R)-4'-Phosphopantothenoyl-L-cysteine + H+ => CO2 + Phosphopantetheine | cytosol | 4.1.1.36 | smf:Smon_0732 | -
(R)-Pantoate:NADP+ 2-oxidoreductase | Pantoate + NADP <=> 2-Dehydropantoate + NADPH + H+ | cytosol | 1.1.1.169 | smf:Smon_1285 or sdz:Asd1617_00381 | -
ATP:pantothenate 4-phosphotransferase | H2O [cytosol] + ATP [cytosol] + PAN [extracellular] => ADP [cytosol] + Phosphate [cytosol] + H+ [cytosol] + PAN [cytosol] | several | - | - | -
ATP:pantothenate 4'-phosphotransferase | PAN + ATP <=> ADP + H+ + 4-phosphopantothenate | cytosol | 2.7.1.33 | smf:Smon_0238 | -
(R)-4'-Phosphopantothenate:L-Cysteine Ligase | 4-phosphopantothenate + CTP + L-Cysteine => PPi + CMP + 2 H+ + (R)-4'-Phosphopantothenoyl-L-cysteine | cytosol | 6.3.2.5 | smf:Smon_0732 | -

Genes: smf:Smon_0777, smf:Smon_0568, smf:Smon_0274, smf:Smon_0732, smf:Smon_0238, smf:Smon_1285, sdz:Asd1617_00381

Subsystem: Pantothenate and CoA biosynthesis